Inositol phosphate metabolism in Prevotellamassilia timonensis
Subsystem of 1852370.3 (emmamglass/ProbioticsAndWomensHealth), a genome-scale metabolic model of Prevotellamassilia timonensis. It holds 3 reactions and 4 genes.
The model file names no subsystems; reactions are grouped by the subsystem or pathway that their identifiers have in BiGG, VMH, KEGG or MetaCyc, so a group may be only a fragment of its pathway.
Gene identifiers with a prefix, such as saci:Sinac_5086, appear to be sequence matches in KEGG and can belong to other species.

1. D-Chiro-Inositol:Nad+ Oxidoreductase, EC 1.1.1.18, 1.1.1.369
   (+)-chiro-inositol + NAD ⇌ (2R,3R,4S,5S,6R)-2,3,4,5,6-pentahydroxycyclohexanone + NADH + H+  (cytosol)
   Genes: saci:Sinac_5086 or bmq:BMQ_0488

2. Scyllo-Inositol:Nad+ Oxidoreductase, EC 1.1.1.-, 1.1.1.370
   scyllo-Inositol + NAD ⇌ NADH + H+ + 2-Inosose  (cytosol)
   Genes: psac:PSM36_1243

3. Myo-Inositol-Hexaphosphate 3-Phosphohydrolase, EC 3.1.3.62, 3.1.3.8
   Phytate + H2O ⇌ Inositol 1,2,4,5,6-pentakisphosphate + Phosphate  (cytosol)
   Genes: cmp:Cha6605_2480